1121308.8.PATRIC.KEGGprot.bhi (csbl/cdifficile_diet_interactions): D-Alanine metabolism
Organism: an organism or community that the file does not name
3 reactions and 7 genes.
The model file names no subsystems; reactions are grouped by the subsystem or pathway that their identifiers have in BiGG, VMH, KEGG or MetaCyc, so a group may be only a fragment of its pathway.
The model names genes by KEGG entries, such as cdf:CD630_34630. These are probably homologs, not this organism's own genes.

1. ALAR, EC 5.1.1.1
   L-Alanine <-> D-Alanine  (cytosol)
   Genes: cdf:CD630_34630 or cth:Cthe_2697 or nth:Nther_0307

2. D-Alanine:poly(ribitol phosphate) ligase (AMP-forming), EC 6.1.1.13
   (Ribitol phosphate)n + ATP + D-Alanine <-> O-D-Alanyl-poly(ribitol phosphate) + PPi + AMP + H+  (cytosol)
   Genes: cdc:CD196_2695 or cdf:CD630_28530

3. ALAALAr, EC 6.3.2.4
   ATP + 2 D-Alanine -> Ala-Ala + ADP + Phosphate + H+  (cytosol)
   Genes: mmn:midi_01206 or cdf:CD630_14080